Path2Models BMID000000140209: Porphyrin and chlorophyll metabolism
Organism: Frankia sp. (strain EuI1c)
55 reactions and 60 genes.
The model assigns no subsystems; reactions are grouped by the KEGG pathway of their KEGG reaction, so a group may be only a fragment of its pathway. Arrows are two-way because the pipeline did not curate directions.

reaction | equation | compartment | EC | gene rule | PMID
MNXR628_i: succinyl-CoA:glycine C-succinyltransferase (decarboxylating) | H(+) + glycine + succinyl-CoA(5-) ⇌ CoA + CO(2) + 5-aminolevulinate | intracellular | 2.3.1.37 | FraEuI1c_2635 | -
MNXR4380_i: 5-aminolevulinate hydro-lyase (adding 5-aminolevulinate and cyclizing; porphobilinogen-forming) | H(+) + 2 H2O + porphobilinogen(1-) ⇌ 2 5-aminolevulinate | intracellular | 4.2.1.24 | FraEuI1c_6309 or MetaCyc_GHN6_6355_MONOMER | -
MNXR2422_i: (S)-4-Amino-5-oxopentanoate 4,5-aminomutase | 5-aminolevulinate ⇌ (S)-4-amino-5-oxopentanoic acid zwitterion | intracellular | 5.4.3.8 | FraEuI1c_0781 or FraEuI1c_4905 or FraEuI1c_6302 or MetaCyc_GHN6_6348_MONOMER | -
MNXR48203_i: L-glutamate-semialdehyde: NADP+ oxidoreductase(L-glutamyl-tRNA(Glu)-forming) | H(+) + NADPH + L-glutamyl-tRNA(Glu) ⇌ (S)-4-amino-5-oxopentanoic acid zwitterion + NADP(+) + tRNA(Glu) | intracellular | 1.2.1.70 | FraEuI1c_6312 or MetaCyc_GHN6_6358_MONOMER | -
MNXR55165_i: R05812 | H(+) + cobalt-precorrin-6A + NADPH ⇌ NADP(+) + cobalt-dihydro-precorrin 6 | intracellular | 1.3.1.54 | FraEuI1c_0470 | -
MNXR32809_i: precorrin-6Y:NADP+ oxidoreductase | H(+) + H(+) + precorrin-6A + NADPH ⇌ NADP(+) + precorrin-6B | intracellular | 1.3.1.54 | FraEuI1c_0470 | -
MNXR51738_i: magnesium-protoporphyrin-IX 13-monomethyl ester,NADPH:oxygen oxidoreductase (hydroxylating) | H2O + NADP(+) + 131-hydroxy-magnesium-protoporphyrin IX 13-monomethyl ester ⇌ H(+) + dioxygen + NADPH + magnesium-protoporphyrin IX 13-monomethyl ester | intracellular | 1.14.13.81 | - | -
MNXR51131_i: S-adenosyl-L-methionine:magnesium-protoporphyrin-IX O-methyltransferase | S-adenosyl-L-homocysteine + magnesium-protoporphyrin IX 13-monomethyl ester ⇌ S-adenosyl-L-methionine + Mg-protoporphyrin | intracellular | 2.1.1.11 | - | -
MNXR1273_i: coproporphyrinogen-III:S-adenosyl-L-methionine oxidoreductase(decarboxylating) | 2 CO(2) + 2 5'-deoxyadenosine + protoporphyrinogen(2-) + 2 L-methionine zwitterion ⇌ 2 S-adenosyl-L-methionine + coproporphyrinogen III(4-) | intracellular | 1.3.99.22 | FraEuI1c_2197 or MetaCyc_GHN6_2223_MONOMER | -
MNXR32574_i: S-adenosyl-L-methionine:uroporphyrin-III C-methyltransferase | H(+) + 2 S-adenosyl-L-homocysteine + dihydrosirohydrochlorin ⇌ 2 S-adenosyl-L-methionine + uroporphyrinogen III(8-) | intracellular | 2.1.1.107 | FraEuI1c_6018 or FraEuI1c_6282 or FraEuI1c_6310 | -
MNXR59918_i: S-adenosyl-L-methionine:cobalt-factor-II C20-methyltransferase | H(+) + S-adenosyl-L-homocysteine + cobalt-factor III ⇌ S-adenosyl-L-methionine + cobalt-sirohydrochlorin | intracellular | 2.1.1.151 | FraEuI1c_0481 | -
MNXR30917_i: R05809 | S-adenosyl-L-homocysteine + cobalt-precorrin 4 ⇌ S-adenosyl-L-methionine + cobalt-precorrin 3 | intracellular | 2.1.1.131 | FraEuI1c_0481 | -
MNXR30918_i: cobalt-precorrin-4 methyltransferase | H(+) + S-adenosyl-L-homocysteine + cobalt-precorrin 5 ⇌ S-adenosyl-L-methionine + cobalt-precorrin 4 | intracellular | 2.1.1.133 | FraEuI1c_0471 | -
MNXR32098_i: S-adenosyl-L-methionine:precorrin-4 C20-methyltransferase | H(+) + precorrin-3A(7-) + S-adenosyl-L-homocysteine ⇌ S-adenosyl-L-methionine + dihydrosirohydrochlorin | intracellular | 2.1.1.130 | FraEuI1c_0481 | -
MNXR4114_i: S-adenosyl-L-methionine:precorrin-3B C17-methyltransferase | 2 H(+) + precorrin-4(8-) + S-adenosyl-L-homocysteine ⇌ precorrin-3B(7-) + S-adenosyl-L-methionine | intracellular | 2.1.1.131 | FraEuI1c_0481 | -
MNXR4113_i: S-adenosyl-L-methionine:precorrin-4 C11 methyltransferase | H(+) + precorrin-5(8-) + S-adenosyl-L-homocysteine ⇌ precorrin-4(8-) + S-adenosyl-L-methionine | intracellular | 2.1.1.133 | FraEuI1c_0471 or MetaCyc_GHN6_479_MONOMER | -
MNXR4564_i: R05219 | 2 H(+) + precorrin-6A + S-adenosyl-L-homocysteine + acetate ⇌ precorrin-5(8-) + S-adenosyl-L-methionine + H2O | intracellular | 2.1.1.152 | FraEuI1c_0482 | -
MNXR32100_i: S-Adenosyl-L-methionine:1-precorrin-6Y C5,15-methyltransferase (C-12-decarboxylating) | 2 H(+) + CO(2) + precorrin-8X(7-) + 2 S-adenosyl-L-homocysteine ⇌ 2 S-adenosyl-L-methionine + precorrin-6B | intracellular | 2.1.1.132 | FraEuI1c_0472 or MetaCyc_GHN6_480_MONOMER | -
MNXR8364_i: precorrin-3A,NADH:oxygen oxidoreductase (20-hydroxylating) | H(+) + NADH(2-) + precorrin-3A(7-) + dioxygen ⇌ precorrin-3B(7-) + H2O + NAD(+) | intracellular | 1.14.13.83 | FraEuI1c_0479 | -
MNXR5288_i: Uroporphyrinogen-III carboxy-lyase | 4 H(+) + uroporphyrinogen III(8-) ⇌ 4 CO(2) + coproporphyrinogen III(4-) | intracellular | 4.1.1.37 | FraEuI1c_2290 or MetaCyc_GHN6_2316_MONOMER | -
MNXR5289_i: Uroporphyrinogen I carboxy-lyase | 4 H(+) + uroporphyrinogen I ⇌ 4 CO(2) + coproporphyrinogen I | intracellular | 4.1.1.37 | FraEuI1c_2290 or MetaCyc_GHN6_2316_MONOMER | -
MNXR1272_i: Coproporphyrinogen:oxygen oxidoreductase(decarboxylating) | 2 H(+) + dioxygen + coproporphyrinogen III(4-) ⇌ 2 CO(2) + 2 H2O + protoporphyrinogen(2-) | intracellular | 1.3.3.3 | FraEuI1c_2197 | -
MNXR56673_i: protoporphyrinogen-IX:oxygen oxidoreductase | 3 hydrogen peroxide + Protoporphyrin ⇌ protoporphyrinogen(2-) + 3 dioxygen | intracellular | 1.3.3.4 | FraEuI1c_2291 or MetaCyc_GHN6_2317_MONOMER | -
MNXR37660_i: magnesium-protoporphyrin-IX 13-monomethyl ester,NADPH:oxygen oxidoreductase (hydroxylating) | 2 H2O + NADP(+) + 131-oxo-magnesium-protoporphyrin IX 13-monomethyl ester ⇌ H(+) + dioxygen + NADPH + 131-hydroxy-magnesium-protoporphyrin IX 13-monomethyl ester | intracellular | 1.14.13.81 | - | -
MNXR37661_i: magnesium-protoporphyrin-IX 13-monomethyl ester,NADPH:oxygen oxidoreductase (hydroxylating) | 2 H2O + NADP(+) + divinyl protochlorophyllide a ⇌ H(+) + dioxygen + NADPH + 131-oxo-magnesium-protoporphyrin IX 13-monomethyl ester | intracellular | 1.14.13.81 | - | -
MNXR61165_i: protoporphyrinogen IX:menaquinone oxidoreductase | Protoporphyrin + 3 Menaquinol ⇌ protoporphyrinogen(2-) + 3 Menaquinone | intracellular | 1.3.5.3 | FraEuI1c_2291 | -
MNXR5287_i: Hydroxymethylbilane hydro-lyase(cyclizing) | H2O + uroporphyrinogen III(8-) ⇌ preuroporphyrinogen(8-) | intracellular | 4.2.1.75 | FraEuI1c_4515 or FraEuI1c_6282 or FraEuI1c_6310 | -
MNXR2980_i: porphobilinogen:(4-[2-carboxyethyl]-3-[carboxymethyl]pyrrol-2-yl)methyltransferase (hydrolysing) | H2O + 4 porphobilinogen(1-) ⇌ 4 NH4(+) + preuroporphyrinogen(8-) | intracellular | 2.5.1.61, 4.2.1.24, 4.3.1.8 | FraEuI1c_6311 | -
MNXR55730_i: Magnesium-protoporphyrin IX chelatase | H2O + ATP + Mg(2+) + Protoporphyrin ⇌ 3 H(+) + ADP + phosphate + Mg-protoporphyrin | intracellular | 6.6.1.1 | FraEuI1c_0473 or FraEuI1c_0666 or MetaCyc_GHN6_677_MONOMER or MetaCyc_GHN6_1095_MONOMER or MetaCyc_GHN6_481_MONOMER | -
MNXR38018_i: Chlorophyllide-a:NADP+ 7,8-oxidoreductase | H(+) + NADPH + monovinyl protochlorophyllide a ⇌ NADP(+) + chlorophyllide a | intracellular | 1.3.1.33 | - | -
MNXR60060_i: ATP-dependent ferredoxin:protochlorophyllide-a 7,8-oxidoreductase | reduced ferredoxin + 2 ATP + chlorophyllide a ⇌ oxidized ferredoxin + 2 ADP + 2 phosphate + monovinyl protochlorophyllide a | intracellular | 1.3.7.7 | - | -
MNXR38021_i: chlorophyllide-a:NADP+ oxidoreductase | H(+) + NADPH + divinyl protochlorophyllide a ⇌ NADP(+) + monovinyl protochlorophyllide a | intracellular | 1.3.1.33, 1.3.1.75 | - | -
MNXR48752_i: L-glutamate:tRNA(Glu) ligase (AMP-forming) | ATP + L-glutamate + tRNA(Glu) ⇌ diphosphate(3-) + AMP + L-glutamyl-tRNA(Glu) | intracellular | 6.1.1.17, 6.1.1.24 | FraEuI1c_1659 | -
MNXR55622_i: protoheme IX farnesyltransferase | H2O + heme b + Farnesyl diphosphate ⇌ diphosphate(3-) + ferroheme o | intracellular | 2.5.1.- | FraEuI1c_4863 or MetaCyc_GHN6_4899_MONOMER | -
MNXR2936_i: R07412 | ferroheme o ⇌ heme a | intracellular | - | FraEuI1c_4860 | -
MNXR356_i: R05222 | H(+) + GTP + adenosylcobinamide phosphate(1-) ⇌ diphosphate(3-) + adenosylcobinamide-GDP | intracellular | 2.7.7.62 | FraEuI1c_5213 or MetaCyc_GHN6_5252_MONOMER | -
MNXR496_i: R05223 | H(+) + GMP(3-) + adenosylcobalamin ⇌ adenosylcobinamide-GDP + alpha-ribazole | intracellular | 2.7.8.26 | MetaCyc_GHN6_5253_MONOMER | -
MNXR4671_i: R04594 | alpha-ribazole + phosphate ⇌ alpha-ribazole 5'-phosphate(2-) + H2O | intracellular | 3.1.3.73 | - | -
MNXR3837_i: Nicotinate-nucleotide:dimethylbenzimidazole phospho-D-ribosyltransferase | H(+) + alpha-ribazole 5'-phosphate(2-) + nicotinate ⇌ 5,6-dimethylbenzimidazole + nicotinate beta-D-ribonucleotide | intracellular | 2.4.2.21 | FraEuI1c_1772 or FraEuI1c_5215 or MetaCyc_GHN6_1796_MONOMER or MetaCyc_GHN6_5254_MONOMER | -
MNXR59751_i: Bilirubin beta-diglucuronide glucuronosohydrolase | bis(beta-glucosyluronate)bilirubin + 2 H2O + 3 AH2 ⇌ 2 D-glucopyranuronate + 3 an oxidized electron acceptor + D-Urobilinogen | intracellular | 1.-.-.-, 3.2.1.31 | FraEuI1c_5660 | -
MNXR55401_i: protoheme ferro-lyase (protoporphyrin-forming) | 2 H(+) + heme b ⇌ Fe(2+) + Protoporphyrin | intracellular | 4.99.1.1 | FraEuI1c_4811 or MetaCyc_GHN6_4847_MONOMER | -
MNXR32101_i: Precorrin 8X 11,12-methylmutase | H(+) + precorrin-8X(7-) ⇌ hydrogenobyrinate | intracellular | 5.4.1.2 | FraEuI1c_0480 or MetaCyc_GHN6_488_MONOMER | -
MNXR36169_i: R05224 | 2 H2O + 2 ATP + 2 L-glutamine zwitterion + hydrogenobyrinate ⇌ 2 H(+) + 2 ADP + 2 L-glutamate + 2 phosphate + hydrogenobyrinate a,c-diamide | intracellular | 6.3.5.9 | FraEuI1c_0475 or MetaCyc_GHN6_483_MONOMER | -
MNXR36227_i: cobyrinate:L-glutamine amido-ligase (ADP-forming) | 2 H(+) + 2 ADP + 2 L-glutamate + 2 phosphate + cob(II)yrinic acid a,c diamide(4-) ⇌ cob(II)yrinate(6-) + 2 H2O + 2 ATP + 2 L-glutamine zwitterion | intracellular | 6.3.5.11 | FraEuI1c_0475 | -
MNXR55166_i: R05814 | cob(II)yrinate(6-) ⇌ cobalt-precorrin-8X | intracellular | 5.4.1.2 | FraEuI1c_0480 | -
MNXR36170_i: R05225 | 4 H(+) + 4 ADP + adenosylcobyrate + 4 L-glutamate + 4 phosphate ⇌ adenosylcob(III)yrinate a,c-diamide + 4 H2O + 4 ATP + 4 L-glutamine zwitterion | intracellular | 6.3.5.10 | FraEuI1c_0477 or MetaCyc_GHN6_485_MONOMER | -
MNXR55175_i: ATP:cob(I)yrinic acid-a,c-diamide Cobeta-adenosyltransferase | H(+) + ATP + Cob(I)yrinate a,c diamide ⇌ adenosylcob(III)yrinate a,c-diamide + triphosphate(4-) | intracellular | 2.5.1.17 | FraEuI1c_0474 | -
MNXR1053_i: ATP:cobinamide Cobeta-adenosyltransferase | H(+) + cob(I)inamide + ATP ⇌ triphosphate(4-) + adenosylcobinamide | intracellular | 2.5.1.17 | FraEuI1c_0474 or MetaCyc_GHN6_482_MONOMER or MetaCyc_GHN6_956_MONOMER | -
MNXR495_i: R05221 | H(+) + ADP + adenosylcobinamide phosphate(1-) ⇌ ATP + adenosylcobinamide | intracellular | 2.7.1.156 | FraEuI1c_5213 | -
MNXR60183_i: R06558 | H(+) + GTP + adenosylcobinamide ⇌ H(+) + GDP(2-) + adenosylcobinamide phosphate(1-) | intracellular | 2.7.1.156 | FraEuI1c_5213 | -
MNXR469_i: adenosylcobyric acid:(R)-1-aminopropan-2-yl phosphate ligase | H(+) + ADP + adenosylcobinamide phosphate(1-) + phosphate ⇌ (R)-1-ammoniopropan-2-yl phosphate(1-) + ATP + adenosylcobyrate | intracellular | 6.3.1.10 | FraEuI1c_0476 or MetaCyc_GHN6_484_MONOMER | -
MNXR468_i: adenosylcobyric acid:(R)-1-aminopropan-2-ol ligase (ADP-forming) | H(+) + adenosylcobinamide + ADP + phosphate ⇌ (2R)-2-hydroxypropylammonium + ATP + adenosylcobyrate | intracellular | 6.3.1.10 | FraEuI1c_0476 | -
MNXR494_i: adenosylcobinamide amidohydrolase | H2O + adenosylcobinamide ⇌ (2R)-2-hydroxypropylammonium + adenosylcobyrate | intracellular | 3.5.1.90 | FraEuI1c_0476 | -
MNXR39725_i: ATP:cob(I)alamin Co-beta-adenosyltransferase | H(+) + ATP + cob(I)alamin ⇌ triphosphate(4-) + adenosylcobalamin | intracellular | 2.5.1.17 | MetaCyc_GHN6_482_MONOMER or MetaCyc_GHN6_956_MONOMER | -
MNXR55153_i: hydrogenobyrinic-acid-a,c-diamide:cobalt cobalt-ligase (ADP-forming) | H2O + ATP + Co(2+) + hydrogenobyrinate a,c-diamide ⇌ 3 H(+) + ADP + phosphate + cob(II)yrinic acid a,c diamide(4-) | intracellular | 6.6.1.2 | FraEuI1c_0478 or MetaCyc_GHN6_486_MONOMER | -